# Fatty acid metabolism - Chloroherpeton thalassium
KEGG pathway cts01212
Organism: Chloroherpeton thalassium (Prokaryotes > Bacteria > Chlorobiota > Chloroherpeton)
The steps and any description are KEGG's general ones. This genome's genes are matched to them by orthology.
Class: Pathway map

Fatty acid biosynthesis, elongation (module M00083, complete in this genome)
1) Acetyl-[acyl-carrier protein] + Malonyl-[acyl-carrier protein] => Acetoacetyl-[acp]. Acetyl-[acyl-carrier protein] + Malonyl-[acyl-carrier protein] <=> Acetoacetyl-[acp] + CO2 + Acyl-carrier protein (R04355, EC 2.3.1.179). Catalysed by 3-oxoacyl-[acyl-carrier-protein] synthase II: Ctha_1561.
2) Acetoacetyl-[acp] => (3R)-3-Hydroxybutanoyl-[acyl-carrier protein]. (3R)-3-Hydroxybutanoyl-[acyl-carrier protein] + NADP+ <=> Acetoacetyl-[acp] + NADPH + H+ (R04533, EC 1.1.1.100). Catalysed by 3-oxoacyl-[acyl-carrier protein] reductase: Ctha_0369, Ctha_0674.
3) (3R)-3-Hydroxybutanoyl-[acyl-carrier protein] => But-2-enoyl-[acyl-carrier protein]. (3R)-3-Hydroxybutanoyl-[acyl-carrier protein] <=> But-2-enoyl-[acyl-carrier protein] + H2O (R04428, EC 4.2.1.59). Catalysed by UDP-3-O-[3-hydroxymyristoyl] N-acetylglucosamine deacetylase / 3-hydroxyacyl-[acyl-carrier-protein] dehydratase: Ctha_1946.
4) But-2-enoyl-[acyl-carrier protein] => Butyryl-[acp]. Butyryl-[acp] + NAD+ <=> But-2-enoyl-[acyl-carrier protein] + NADH + H+ (R04429, EC 1.3.1.9). Catalysed by enoyl-[acyl-carrier protein] reductase I: Ctha_0633. Alternatively: Butyryl-[acp] + NADP+ <=> But-2-enoyl-[acyl-carrier protein] + NADPH + H+ (R04430, EC 1.3.1.10, 1.3.1.104). Catalysed by enoyl-[acyl-carrier protein] reductase I: Ctha_0633; enoyl-[acyl-carrier protein] reductase III: Ctha_2098.
5) Butyryl-[acp] + Malonyl-[acyl-carrier protein] => 3-Oxohexanoyl-[acp]. Butyryl-[acp] + Malonyl-[acyl-carrier protein] <=> 3-Oxohexanoyl-[acp] + CO2 + Acyl-carrier protein (R04952, EC 2.3.1.179). Catalysed by 3-oxoacyl-[acyl-carrier-protein] synthase II: Ctha_1561.
6) 3-Oxohexanoyl-[acp] => (3R)-3-Hydroxyhexanoyl-[acyl-carrier protein]. (3R)-3-Hydroxyhexanoyl-[acyl-carrier protein] + NADP+ <=> 3-Oxohexanoyl-[acp] + NADPH + H+ (R04953, EC 1.1.1.100). Catalysed by 3-oxoacyl-[acyl-carrier protein] reductase: Ctha_0369, Ctha_0674.
7) (3R)-3-Hydroxyhexanoyl-[acyl-carrier protein] => trans-Hex-2-enoyl-[acp]. (3R)-3-Hydroxyhexanoyl-[acyl-carrier protein] <=> trans-Hex-2-enoyl-[acp] + H2O (R04954, EC 4.2.1.59). Catalysed by UDP-3-O-[3-hydroxymyristoyl] N-acetylglucosamine deacetylase / 3-hydroxyacyl-[acyl-carrier-protein] dehydratase: Ctha_1946.
8) trans-Hex-2-enoyl-[acp] => Hexanoyl-[acp]. Hexanoyl-[acp] + NAD+ <=> trans-Hex-2-enoyl-[acp] + NADH + H+ (R04955, EC 1.3.1.9). Catalysed by enoyl-[acyl-carrier protein] reductase I: Ctha_0633. Alternatively: Hexanoyl-[acp] + NADP+ <=> trans-Hex-2-enoyl-[acp] + NADPH + H+ (R04956, EC 1.3.1.10, 1.3.1.104). Catalysed by enoyl-[acyl-carrier protein] reductase I: Ctha_0633; enoyl-[acyl-carrier protein] reductase III: Ctha_2098.
9) Hexanoyl-[acp] + Malonyl-[acyl-carrier protein] => 3-Oxooctanoyl-[acp]. Hexanoyl-[acp] + Malonyl-[acyl-carrier protein] <=> 3-Oxooctanoyl-[acp] + CO2 + Acyl-carrier protein (R04957, EC 2.3.1.179). Catalysed by 3-oxoacyl-[acyl-carrier-protein] synthase II: Ctha_1561.
10) 3-Oxooctanoyl-[acp] => (3R)-3-Hydroxyoctanoyl-[acyl-carrier protein]. (3R)-3-Hydroxyoctanoyl-[acyl-carrier protein] + NADP+ <=> 3-Oxooctanoyl-[acp] + NADPH + H+ (R04536, EC 1.1.1.100). Catalysed by 3-oxoacyl-[acyl-carrier protein] reductase: Ctha_0369, Ctha_0674.
11) (3R)-3-Hydroxyoctanoyl-[acyl-carrier protein] => trans-Oct-2-enoyl-[acp]. (3R)-3-Hydroxyoctanoyl-[acyl-carrier protein] <=> trans-Oct-2-enoyl-[acp] + H2O (R04537, EC 4.2.1.59). Catalysed by UDP-3-O-[3-hydroxymyristoyl] N-acetylglucosamine deacetylase / 3-hydroxyacyl-[acyl-carrier-protein] dehydratase: Ctha_1946.
12) trans-Oct-2-enoyl-[acp] => Octanoyl-[acp]. Octanoyl-[acp] + NAD+ <=> trans-Oct-2-enoyl-[acp] + NADH + H+ (R04958, EC 1.3.1.9). Catalysed by enoyl-[acyl-carrier protein] reductase I: Ctha_0633. Alternatively: Octanoyl-[acp] + NADP+ <=> trans-Oct-2-enoyl-[acp] + NADPH + H+ (R04959, EC 1.3.1.10, 1.3.1.104). Catalysed by enoyl-[acyl-carrier protein] reductase I: Ctha_0633; enoyl-[acyl-carrier protein] reductase III: Ctha_2098.
13) Octanoyl-[acp] + Malonyl-[acyl-carrier protein] => 3-Oxodecanoyl-[acp]. Octanoyl-[acp] + Malonyl-[acyl-carrier protein] <=> 3-Oxodecanoyl-[acp] + CO2 + Acyl-carrier protein (R04960, EC 2.3.1.179). Catalysed by 3-oxoacyl-[acyl-carrier-protein] synthase II: Ctha_1561.
14) 3-Oxodecanoyl-[acp] => (3R)-3-Hydroxydecanoyl-[acyl-carrier protein]. (3R)-3-Hydroxydecanoyl-[acyl-carrier protein] + NADP+ <=> 3-Oxodecanoyl-[acp] + NADPH (R04534, EC 1.1.1.100). Catalysed by 3-oxoacyl-[acyl-carrier protein] reductase: Ctha_0369, Ctha_0674.
15) (3R)-3-Hydroxydecanoyl-[acyl-carrier protein] => trans-Dec-2-enoyl-[acp]. (3R)-3-Hydroxydecanoyl-[acyl-carrier protein] <=> trans-Dec-2-enoyl-[acp] + H2O (R04535, EC 4.2.1.59). Catalysed by UDP-3-O-[3-hydroxymyristoyl] N-acetylglucosamine deacetylase / 3-hydroxyacyl-[acyl-carrier-protein] dehydratase: Ctha_1946.
16) trans-Dec-2-enoyl-[acp] => Decanoyl-[acp]. Decanoyl-[acp] + NAD+ <=> trans-Dec-2-enoyl-[acp] + NADH + H+ (R04961, EC 1.3.1.9). Catalysed by enoyl-[acyl-carrier protein] reductase I: Ctha_0633. Alternatively: Decanoyl-[acp] + NADP+ <=> trans-Dec-2-enoyl-[acp] + NADPH + H+ (R04962, EC 1.3.1.10, 1.3.1.104). Catalysed by enoyl-[acyl-carrier protein] reductase I: Ctha_0633; enoyl-[acyl-carrier protein] reductase III: Ctha_2098.
17) Decanoyl-[acp] + Malonyl-[acyl-carrier protein] => 3-Oxododecanoyl-[acp]. Decanoyl-[acp] + Malonyl-[acyl-carrier protein] <=> 3-Oxododecanoyl-[acp] + CO2 + Acyl-carrier protein (R04963, EC 2.3.1.179). Catalysed by 3-oxoacyl-[acyl-carrier-protein] synthase II: Ctha_1561.
18) 3-Oxododecanoyl-[acp] => (3R)-3-Hydroxydodecanoyl-[acyl-carrier protein]. (3R)-3-Hydroxydodecanoyl-[acyl-carrier protein] + NADP+ <=> 3-Oxododecanoyl-[acp] + NADPH + H+ (R04964, EC 1.1.1.100). Catalysed by 3-oxoacyl-[acyl-carrier protein] reductase: Ctha_0369, Ctha_0674.
19) (3R)-3-Hydroxydodecanoyl-[acyl-carrier protein] => trans-Dodec-2-enoyl-[acp]. (3R)-3-Hydroxydodecanoyl-[acyl-carrier protein] <=> trans-Dodec-2-enoyl-[acp] + H2O (R04965, EC 4.2.1.59). Catalysed by UDP-3-O-[3-hydroxymyristoyl] N-acetylglucosamine deacetylase / 3-hydroxyacyl-[acyl-carrier-protein] dehydratase: Ctha_1946.
20) trans-Dodec-2-enoyl-[acp] => Dodecanoyl-[acyl-carrier protein]. Dodecanoyl-[acyl-carrier protein] + NAD+ <=> trans-Dodec-2-enoyl-[acp] + NADH + H+ (R04724, EC 1.3.1.9). Catalysed by enoyl-[acyl-carrier protein] reductase I: Ctha_0633. Alternatively: Dodecanoyl-[acyl-carrier protein] + NADP+ <=> trans-Dodec-2-enoyl-[acp] + NADPH + H+ (R04725, EC 1.3.1.10, 1.3.1.104). Catalysed by enoyl-[acyl-carrier protein] reductase I: Ctha_0633; enoyl-[acyl-carrier protein] reductase III: Ctha_2098.
21) Dodecanoyl-[acyl-carrier protein] + Malonyl-[acyl-carrier protein] => 3-Oxotetradecanoyl-[acp]. Dodecanoyl-[acyl-carrier protein] + Malonyl-[acyl-carrier protein] <=> 3-Oxotetradecanoyl-[acp] + CO2 + Acyl-carrier protein (R04726, EC 2.3.1.179). Catalysed by 3-oxoacyl-[acyl-carrier-protein] synthase II: Ctha_1561.
22) 3-Oxotetradecanoyl-[acp] => (3R)-3-Hydroxytetradecanoyl-[acyl-carrier protein]. (3R)-3-Hydroxytetradecanoyl-[acyl-carrier protein] + NADP+ <=> 3-Oxotetradecanoyl-[acp] + NADPH + H+ (R04566, EC 1.1.1.100). Catalysed by 3-oxoacyl-[acyl-carrier protein] reductase: Ctha_0369, Ctha_0674.
23) (3R)-3-Hydroxytetradecanoyl-[acyl-carrier protein] => trans-Tetradec-2-enoyl-[acp]. (3R)-3-Hydroxytetradecanoyl-[acyl-carrier protein] <=> trans-Tetradec-2-enoyl-[acp] + H2O (R04568, EC 4.2.1.59). Catalysed by UDP-3-O-[3-hydroxymyristoyl] N-acetylglucosamine deacetylase / 3-hydroxyacyl-[acyl-carrier-protein] dehydratase: Ctha_1946.
24) trans-Tetradec-2-enoyl-[acp] => Tetradecanoyl-[acp]. Tetradecanoyl-[acp] + NAD+ <=> trans-Tetradec-2-enoyl-[acp] + NADH + H+ (R04966, EC 1.3.1.9). Catalysed by enoyl-[acyl-carrier protein] reductase I: Ctha_0633. Alternatively: Tetradecanoyl-[acp] + NADP+ <=> trans-Tetradec-2-enoyl-[acp] + NADPH + H+ (R04967, EC 1.3.1.10, 1.3.1.104). Catalysed by enoyl-[acyl-carrier protein] reductase I: Ctha_0633; enoyl-[acyl-carrier protein] reductase III: Ctha_2098.
25) Tetradecanoyl-[acp] + Malonyl-[acyl-carrier protein] => 3-Oxohexadecanoyl-[acp]. Tetradecanoyl-[acp] + Malonyl-[acyl-carrier protein] <=> 3-Oxohexadecanoyl-[acp] + CO2 + Acyl-carrier protein (R04968, EC 2.3.1.179). Catalysed by 3-oxoacyl-[acyl-carrier-protein] synthase II: Ctha_1561.
26) 3-Oxohexadecanoyl-[acp] => (3R)-3-Hydroxypalmitoyl-[acyl-carrier protein]. (3R)-3-Hydroxypalmitoyl-[acyl-carrier protein] + NADP+ <=> 3-Oxohexadecanoyl-[acp] + NADPH + H+ (R04543, EC 1.1.1.100). Catalysed by 3-oxoacyl-[acyl-carrier protein] reductase: Ctha_0369, Ctha_0674.
27) (3R)-3-Hydroxypalmitoyl-[acyl-carrier protein] => trans-Hexadec-2-enoyl-[acp]. (3R)-3-Hydroxypalmitoyl-[acyl-carrier protein] <=> trans-Hexadec-2-enoyl-[acp] + H2O (R04544, EC 4.2.1.59). Catalysed by UDP-3-O-[3-hydroxymyristoyl] N-acetylglucosamine deacetylase / 3-hydroxyacyl-[acyl-carrier-protein] dehydratase: Ctha_1946.
28) trans-Hexadec-2-enoyl-[acp] => Hexadecanoyl-[acp]. Hexadecanoyl-[acp] + NAD+ <=> trans-Hexadec-2-enoyl-[acp] + NADH + H+ (R04969, EC 1.3.1.9). Catalysed by enoyl-[acyl-carrier protein] reductase I: Ctha_0633. Alternatively: Hexadecanoyl-[acp] + NADP+ <=> trans-Hexadec-2-enoyl-[acp] + NADPH + H+ (R04970, EC 1.3.1.10, 1.3.1.104). Catalysed by enoyl-[acyl-carrier protein] reductase I: Ctha_0633; enoyl-[acyl-carrier protein] reductase III: Ctha_2098.

Fatty acid biosynthesis, initiation (module M00082, complete in this genome)
1) Acetyl-CoA => Malonyl-CoA. ATP + Acetyl-CoA + HCO3- <=> ADP + Orthophosphate + Malonyl-CoA (R00742, EC 6.4.1.2). Catalysed by acetyl-CoA carboxylase, biotin carboxylase subunit: Ctha_0707; acetyl-CoA carboxylase carboxyl transferase subunit alpha: Ctha_1553; acetyl-CoA carboxylase carboxyl transferase subunit beta: Ctha_1425; acetyl-CoA carboxylase biotin carboxyl carrier protein: Ctha_0706.
2) Malonyl-CoA => Malonyl-[acyl-carrier protein]. Malonyl-CoA + Acyl-carrier protein <=> CoA + Malonyl-[acyl-carrier protein] (R01626, EC 2.3.1.39). Catalysed by [acyl-carrier-protein] S-malonyltransferase: Ctha_0675.
3) From the substrate of step 1: Acetyl-CoA => Acetyl-[acyl-carrier protein]. Reaction R01624. No gene is listed for this step.
4) Acetyl-[acyl-carrier protein] + Malonyl-[acyl-carrier protein] => Acetoacetyl-[acp]. Reaction R04355 (Ctha_1561), as in step 1 of module M00083.
- Alternative to steps 3-4: Acetyl-CoA + Malonyl-[acyl-carrier protein] => Acetoacetyl-[acp]. Acetyl-CoA + Malonyl-[acyl-carrier protein] <=> Acetoacetyl-[acp] + CoA + CO2 (R10707, EC 2.3.1.180). Catalysed by 3-oxoacyl-[acyl-carrier-protein] synthase III: Ctha_0676.

Further reactions
- Hexadecanoic acid => Palmitoyl-CoA. ATP + Hexadecanoic acid + CoA <=> AMP + Palmitoyl-CoA + Diphosphate (R01280, EC 6.2.1.3). Catalysed by long-chain-fatty-acid---CoA ligase: Ctha_2084, Ctha_2252.
- Hexadecanoyl-[acp] => 3-Oxostearoyl-[acp]. Hexadecanoyl-[acp] + Malonyl-[acyl-carrier protein] <=> 3-Oxostearoyl-[acp] + Acyl-carrier protein + CO2 (R07762, EC 2.3.1.179). Catalysed by 3-oxoacyl-[acyl-carrier-protein] synthase II: Ctha_1561.
- 3-Oxostearoyl-[acp] => (3R)-3-Hydroxyoctadecanoyl-[acyl-carrier protein]. 3-Oxostearoyl-[acp] + NADPH + H+ <=> (3R)-3-Hydroxyoctadecanoyl-[acyl-carrier protein] + NADP+ (R07763, EC 1.1.1.100). Catalysed by 3-oxoacyl-[acyl-carrier protein] reductase: Ctha_0369, Ctha_0674.
- (2E)-Octadecenoyl-[acp] => Octadecanoyl-[acyl-carrier protein]. (2E)-Octadecenoyl-[acp] + NADH + H+ <=> Octadecanoyl-[acyl-carrier protein] + NAD+ (R07765, EC 1.3.1.9). Catalysed by enoyl-[acyl-carrier protein] reductase I: Ctha_0633.

Modules complete in this genome
- beta-Oxidation, acyl-CoA synthesis (M00086)
- Fatty acid biosynthesis, initiation (M00082)
- Fatty acid biosynthesis, elongation (M00083)
